Glycerophospholipid metabolism in Salmonella enterica subsp enterica serovar Newport str CVM 35185 (part 1 of 2)
Subsystem of AGORA2 Salmonella enterica subsp enterica serovar Newport str CVM 35185, a genome-scale metabolic model of Salmonella enterica subsp enterica serovar Newport str CVM 35185, version 2.01. It holds 203 reactions and 65 genes.

1. CDPcholine:1-alkenyl-2-acylglycerol cholinephosphotransferase (AAGCPT)
   1-Alkenyl-2-acylglycerol + CDPcholine ⇌ Choline plasmalogen + CMP + H+  (cytosol)
   Genes: WP_000039993.1

2. Acetyl-CoA:1-alkyl-sn-glycero-3-phosphate 2-O-acetyltransferase (AGPAT)
   1-alkyl-sn-glycerol 3-phosphate(1-) + Acetyl-CoA + H+ ⇌ 2-Acetyl-1-alkyl-sn-glycero-3-phosphate + CoA  (cytosol)
   Genes: WP_001263889.1 or SEEN185_RS30785

3. 14-methyl-hexa-decanoyl-ACP[acyl-carrier-protein] transferase (AIHPDCOATA), EC 2.3.1.180
   14-methyl-hexa-decanoyl-ACP + CoA ⇌ acyl carrier protein + fa12coa,Anteiso-C17:0 CoA Anteisoheptadecanoyl-CoA  (cytosol)
   Genes: SEEN185_RS31325 or WP_000191342.1
   MetaNetX MNXR53361

4. 2-methylbutanoyl-CoA[acyl-carrier-protein] transferase (2MBCOATA), EC 2.3.1.180
   2-methylbutanoyl-CoA(4-) + acyl carrier protein ⇌ 2-methylbutanoyl-ACP,2-methylbutyryl-ACP + CoA  (cytosol)
   Genes: WP_000191342.1 or SEEN185_RS31325
   MetaNetX MNXR53357

5. 12-methyl-tetra-decanoyl-ACP[acyl-carrier-protein] transferase (AIPDCOATA), EC 2.3.1.180
   12-methyl-tetra-decanoyl-ACP + CoA ⇌ acyl carrier protein + fa4coa,Anteiso-C15:0 CoA Anteisopentadecanoyl-CoA  (cytosol)
   Genes: SEEN185_RS31325 or WP_000191342.1
   MetaNetX MNXR53360

6. 2-methylpropionyl-CoA[acyl-carrier-protein] transferase (IBCOATA), EC 2.3.1.180
   acyl carrier protein + isobutyryl-CoA(4-) ⇌ 2-methylpropionyl-ACP,isobutyryl-ACP + CoA  (cytosol)
   Genes: WP_000191342.1 or SEEN185_RS31325
   MetaNetX MNXR53359

7. 14-methyl-pentadecanoyl-ACP[acyl-carrier-protein] transferase (IHDCOATA), EC 2.3.1.180
   14-methyl-pentadecanoyl-ACP + CoA ⇌ acyl carrier protein + fa6coa,Iso-C16:0 CoA Isohexadecanoyl-CoA  (cytosol)
   Genes: WP_000191342.1 or SEEN185_RS31325
   MetaNetX MNXR53365

8. 15-methyl-hexa-decanoyl-ACP[acyl-carrier-protein] transferase (IHPDCOATA), EC 2.3.1.180
   15-methyl-hexa-decanoyl-ACP + CoA ⇌ acyl carrier protein + fa11coa, Iso-C17:0 CoA Isoheptadecanoyl-CoA  (cytosol)
   Genes: SEEN185_RS31325 or WP_000191342.1
   MetaNetX MNXR53363

9. 13-methyl-tetra-decanoyl-ACP[acyl-carrier-protein] transferase (IPDCOATA), EC 2.3.1.180
   13-methyl-tetra-decanoyl-ACP + CoA ⇌ acyl carrier protein + fa3coa,Iso-C15:0 CoA Isopentadecanoyl-CoA  (cytosol)
   Genes: SEEN185_RS31325 or WP_000191342.1
   MetaNetX MNXR53362

10. 12-methyl-tridecanoyl-ACP[acyl-carrier-protein] transferase (ITDCOATA), EC 2.3.1.180
   12-methyl-tridecanoyl-ACP + CoA ⇌ acyl carrier protein + fa1coa,Iso-C14:0 CoA Isotetradecanoyl-CoA  (cytosol)
   Genes: WP_000191342.1 or SEEN185_RS31325
   MetaNetX MNXR53364

11. 3-methylbutanoyl-CoA[acyl-carrier-protein] transferase (IVCOATA), EC 2.3.1.180
   acyl carrier protein + Isovaleryl-CoA ⇌ 3-methylbutanoyl-ACP,isovaleryl-ACP + CoA  (cytosol)
   Genes: WP_000191342.1 or SEEN185_RS31325
   MetaNetX MNXR53358

12. hexadecanoyl-ACP[acyl-carrier-protein] transferase (PMTCOATA), EC 2.3.1.180
   CoA + Palmitoyl-ACP (n-C16:0ACP) ⇌ acyl carrier protein + Palmitoyl-CoA (n-C16:0CoA)  (cytosol)
   Genes: WP_000191342.1 or SEEN185_RS31325
   MetaNetX MNXR78083

13. stearyl-ACP[acyl-carrier-protein] transferase (STCOATA), EC 2.3.1.180
   CoA + Octadecanoyl-ACP (n-C18:0ACP) ⇌ acyl carrier protein + Stearoyl-CoA (n-C18:0CoA)  (cytosol)
   Genes: WP_000191342.1 or SEEN185_RS31325
   MetaNetX MNXR53368

14. tetradecanoyl-ACP[acyl-carrier-protein] transferase (TDCOATA), EC 2.3.1.180
   CoA + Myristoyl-ACP (n-C14:0ACP) ⇌ acyl carrier protein + Tetradecanoyl-CoA (n-C14:0CoA)  (cytosol)
   Genes: WP_000191342.1 or SEEN185_RS31325
   MetaNetX MNXR53366

15. myristoyl-1-acylglycerol-3-phosphate O-acyltransferase (ACOAAGPAT140), EC 2.3.1.51
   1-tetradecanoyl-sn-glycerol 3-phosphate + Tetradecanoyl-CoA (n-C14:0CoA) → CoA + 1,2-ditetradecanoyl-sn-glycerol 3-phosphate  (cytosol)
   Genes: SEEN185_RS29495
   MetaNetX MNXR94333

16. CDP-diacylglycerol synthetase (n-C14:0) (DASYN140), EC 2.7.7.41
   CTP + H+ + 1,2-ditetradecanoyl-sn-glycerol 3-phosphate → CDP-1,2-ditetradecanoylglycerol + Diphosphate  (cytosol)
   Genes: WP_000922422.1 or SEEN185_RS37925
   MetaNetX MNXR82152

17. CDP-Diacylglycerol pyrophostatase (n-C14:0) (CDAPPA140), EC 3.6.1.26
   CDP-1,2-ditetradecanoylglycerol + H2O → CMP + 2 H+ + 1,2-ditetradecanoyl-sn-glycerol 3-phosphate  (cytosol)
   Genes: SEEN185_RS44195 or WP_000750756.1
   MetaNetX MNXR81884

18. Phosphatidylglycerol synthase (n-C14:0) (PGSA140), EC 2.7.8.5
   CDP-1,2-ditetradecanoylglycerol + Glycerol 3-phosphate → CMP + H+ + Phosphatidylglycerophosphate (ditetradecanoyl, n-C14:0)  (cytosol)
   Genes: SEEN185_RS28520 or WP_001160192.1
   MetaNetX MNXR69693

19. phosphatidylglycerol phosphate phosphatase (n-C14:0) (PGPP140), EC 3.1.3.27
   H2O + Phosphatidylglycerophosphate (ditetradecanoyl, n-C14:0) → Phosphatidylglycerol (ditetradecanoyl, n-C14:0) + phosphate  (cytosol)
   Genes: (SEEN185_RS40450 or WP_000154063.1) or (SEEN185_RS44740 or WP_000948651.1)
   MetaNetX MNXR94243

20. myristoyl-cardiolipin synthase (CLPNS140), EC 2.7.8.-
   2 Phosphatidylglycerol (ditetradecanoyl, n-C14:0) ⇌ cardiolipin (tetratetradecanoyl, n-C14:0) + Glycerol  (cytosol)
   Genes: SEEN185_RS44595 or SEEN185_RS42405
   MetaNetX MNXR94338

21. palmitoyl-cardiolipin synthase (CLPNS160), EC 2.7.8.-
   2 Phosphatidylglycerol (dihexadecanoyl, n-C16:0) ⇌ cardiolipin (tetrahexadecanoyl, n-C16:0) + Glycerol  (cytosol)
   Genes: SEEN185_RS42405 or SEEN185_RS44595
   MetaNetX MNXR80553

22. stearoyl-cardiolipin synthase (CLPNS180), EC 2.7.8.-
   2 Phosphatidylglycerol (dioctadecanoyl, n-C18:0) ⇌ cardiolipin (tetraoctadecanoyl, n-C18:0) + Glycerol  (cytosol)
   Genes: SEEN185_RS44595 or SEEN185_RS42405
   MetaNetX MNXR80555

23. anteisopentadecanoyl-cardiolipin synthase (CLPNSAI15), EC 2.7.8.-
   2 Phosphatidylglycerol (12-methyl-tetradecanoyl, anteiso-C15) ⇌ cardiolipin (12-methyl-tetradecanoyl, anteiso-C15) + Glycerol  (cytosol)
   Genes: SEEN185_RS44595 or SEEN185_RS42405
   MetaNetX MNXR80560

24. anteisoheptadecanoyl-cardiolipin synthase (CLPNSAI17), EC 2.7.8.-
   2 Phosphatidylglycerol (14-methyl-hexadecanoyl, anteiso-C17) ⇌ cardiolipin (14-methyl-hexadecanoyl, anteiso-C17) + Glycerol  (cytosol)
   Genes: SEEN185_RS42405 or SEEN185_RS44595
   MetaNetX MNXR80557

25. isotetradecanoyl-cardiolipin synthase (CLPNSI14), EC 2.7.8.-
   2 Phosphatidylglycerol (12-methyltridecanoyl, iso-C14) ⇌ cardiolipin (12-methyl-tridecanoyl, iso-C14) + Glycerol  (cytosol)
   Genes: SEEN185_RS44595 or SEEN185_RS42405
   MetaNetX MNXR80558

26. isopentadecanoyl-cardiolipin synthase (CLPNSI15), EC 2.7.8.-
   2 Phosphatidylglycerol (13-methyltetradecanoyl, iso-C15) ⇌ cardiolipin (13-methyl-tetradecanoyl, iso-C15) + Glycerol  (cytosol)
   Genes: SEEN185_RS44595 or SEEN185_RS42405
   MetaNetX MNXR80559

27. isohexadecanoyl-cardiolipin synthase (CLPNSI16), EC 2.7.8.-
   2 Phosphatidylglycerol (14-methylpentadecanoyl, iso-C16) ⇌ cardiolipin (14-methyl-pentadecanoyl, iso-C16) + Glycerol  (cytosol)
   Genes: SEEN185_RS42405 or SEEN185_RS44595
   MetaNetX MNXR80561

28. isoheptadecanoyl-cardiolipin synthase (CLPNSI17), EC 2.7.8.-
   2 Phosphatidylglycerol (15-methyl-hexadecanoyl, iso-C17) ⇌ cardiolipin (15-methyl-hexadecanoyl, iso-C17) + Glycerol  (cytosol)
   Genes: SEEN185_RS42405 or SEEN185_RS44595
   MetaNetX MNXR80556

29. Glycerol dehydrogenase (GLYCDx), EC 1.1.1.6
   Glycerol + NAD+ → glycerone + H+ + NADH  (cytosol)
   Genes: (SEEN185_RS39615 or WP_000374031.1 or SEEN185_RS35255 or SEEN185_RS43975 or WP_000258840.1) or (SEEN185_RS39615 or WP_000258840.1 or SEEN185_RS43975 or WP_000374031.1 or SEEN185_RS35255)
   MetaNetX MNXR69172

30. Glycerol Kinase (GLYK), EC 2.7.1.30
   ATP + Glycerol → ADP + Glycerol 3-phosphate + H+  (cytosol)
   Genes: SEEN185_RS44090 or WP_000136809.1
   Rhea 21647; KEGG R00847; MetaNetX MNXR100348

31. glycerol-3-phosphate acyltransferase (C12:0) (G3PAT120), EC 2.3.1.15
   Dodecanoyl-ACP (n-C12:0ACP) + Glycerol 3-phosphate → 1-acyl-sn-glycerol 3-phosphate(2-) + acyl carrier protein  (cytosol)
   Genes: (WP_001272784.1 or SEEN185_RS38235) or (SEEN185_RS29660 and SEEN185_RS31335)
   MetaNetX MNXR55513

32. 1-tetradecanoyl-sn-glycerol 3-phosphate O-acyltransferase (n-C12:0) (AGPAT120), EC 2.3.1.51
   1-acyl-sn-glycerol 3-phosphate(2-) + Dodecanoyl-ACP (n-C12:0ACP) → acyl carrier protein + 1,2-didodecanoyl-sn-glycerol 3-phosphate  (cytosol)
   Genes: SEEN185_RS29495
   MetaNetX MNXR68311

33. CDP-diacylglycerol synthetase (n-C12:0) (DASYN120), EC 2.7.7.41
   CTP + H+ + 1,2-didodecanoyl-sn-glycerol 3-phosphate → CDP-1,2-didodecanoylglycerol + Diphosphate  (cytosol)
   Genes: WP_000922422.1 or SEEN185_RS37925
   MetaNetX MNXR68647

34. CDP-Diacylglycerol pyrophostatase (n-C12:0) (CDAPPA120), EC 3.6.1.26
   CDP-1,2-didodecanoylglycerol + H2O → CMP + 2 H+ + 1,2-didodecanoyl-sn-glycerol 3-phosphate  (cytosol)
   Genes: WP_000750756.1 or SEEN185_RS44195
   MetaNetX MNXR68488

35. Phosphatidylglycerol synthase (n-C12:0) (PGSA120), EC 2.7.8.5
   CDP-1,2-didodecanoylglycerol + Glycerol 3-phosphate → CMP + H+ + Phosphatidylglycerophosphate (didodecanoyl, n-C12:0)  (cytosol)
   Genes: SEEN185_RS28520 or WP_001160192.1
   MetaNetX MNXR69692

36. phosphatidylglycerol phosphate phosphatase (n-C14:0) (PGPP120), EC 3.1.3.27
   H2O + Phosphatidylglycerophosphate (didodecanoyl, n-C12:0) → Phosphatidylglycerol (didodecanoyl, n-C12:0) + phosphate  (cytosol)
   Genes: (WP_000154063.1 or SEEN185_RS40450) or (WP_000948651.1 or SEEN185_RS44740)
   MetaNetX MNXR69680

37. Phosphatidylserine syntase (n-C12:0) (PSSA120), EC 2.7.8.8
   CDP-1,2-didodecanoylglycerol + L-serine → CMP + H+ + phosphatidylserine (didodecanoyl, n-C12:0)  (cytosol)
   Genes: SEEN185_RS33865
   MetaNetX MNXR69812

38. Phosphatidylserine decarboxylase (n-C12:0) (PSD120), EC 4.1.1.65
   H+ + phosphatidylserine (didodecanoyl, n-C12:0) → CO2 + phosphatidylethanolamine (didodecanoyl, n-C12:0)  (cytosol)
   Genes: SEEN185_RS38760
   MetaNetX MNXR84034

39. Lysophospholipase L1 (2-acylglycerophosphotidate, n-C12:0) (LPLIPAL1A120), EC 3.1.1.5
   1-acyl-sn-glycerol 3-phosphate(2-) + H2O → laurate + Glycerol 3-phosphate + H+  (cytosol)
   Genes: SEEN185_RS37015 or WP_000487685.1
   MetaNetX MNXR3269

40. glycerol-3-phosphate acyltransferase (C14:0) (G3PAT140), EC 2.3.1.15
   Glycerol 3-phosphate + Myristoyl-ACP (n-C14:0ACP) → 1-tetradecanoyl-sn-glycerol 3-phosphate + acyl carrier protein  (cytosol)
   Genes: (WP_001272784.1 or SEEN185_RS38235) or (SEEN185_RS31335 and SEEN185_RS29660)
   MetaNetX MNXR69065

41. 1-tetradecanoyl-sn-glycerol 3-phosphate O-acyltransferase (n-C14:0) (AGPAT140), EC 2.3.1.51
   1-tetradecanoyl-sn-glycerol 3-phosphate + Myristoyl-ACP (n-C14:0ACP) → acyl carrier protein + 1,2-ditetradecanoyl-sn-glycerol 3-phosphate  (cytosol)
   Genes: SEEN185_RS29495
   MetaNetX MNXR81582

42. Lysophospholipase L1 (2-acylglycerophosphotidate, n-C14:0) (LPLIPAL1A140), EC 3.1.1.5
   1-tetradecanoyl-sn-glycerol 3-phosphate + H2O → Glycerol 3-phosphate + H+ + tetradecanoate (n-C14:0)  (cytosol)
   Genes: WP_000487685.1 or SEEN185_RS37015
   MetaNetX MNXR3270

43. glycerol-3-phosphate acyltransferase (C14:1) (G3PAT141), EC 2.3.1.15
   Glycerol 3-phosphate + cis-tetradec-7-enoyl-[acyl-carrier protein] (n-C14:1) → 1-tetradec-7-enoyl-sn-glycerol 3-phosphate + acyl carrier protein  (cytosol)
   Genes: (SEEN185_RS38235 or WP_001272784.1) or (SEEN185_RS29660 and SEEN185_RS31335)
   MetaNetX MNXR69066

44. 1-tetradec-7-enoyl-sn-glycerol 3-phosphate O-acyltransferase (n-C14:1) (AGPAT141), EC 2.3.1.51
   1-tetradec-7-enoyl-sn-glycerol 3-phosphate + cis-tetradec-7-enoyl-[acyl-carrier protein] (n-C14:1) → acyl carrier protein + 1,2-ditetradec-7-enoyl-sn-glycerol 3-phosphate  (cytosol)
   Genes: SEEN185_RS29495
   MetaNetX MNXR68313

45. CDP-diacylglycerol synthetase (n-C14:1) (DASYN141), EC 2.7.7.41
   CTP + H+ + 1,2-ditetradec-7-enoyl-sn-glycerol 3-phosphate → CDP-1,2-ditetradec-7-enoylglycerol + Diphosphate  (cytosol)
   Genes: WP_000922422.1 or SEEN185_RS37925
   MetaNetX MNXR68649

46. CDP-Diacylglycerol pyrophostatase (n-C14:1) (CDAPPA141), EC 3.6.1.26
   CDP-1,2-ditetradec-7-enoylglycerol + H2O → CMP + 2 H+ + 1,2-ditetradec-7-enoyl-sn-glycerol 3-phosphate  (cytosol)
   Genes: SEEN185_RS44195 or WP_000750756.1
   MetaNetX MNXR68490

47. Phosphatidylglycerol synthase (n-C14:1) (PGSA141), EC 2.7.8.5
   CDP-1,2-ditetradec-7-enoylglycerol + Glycerol 3-phosphate → CMP + H+ + Phosphatidylglycerophosphate (ditetradec-7-enoyl, n-C14:1)  (cytosol)
   Genes: SEEN185_RS28520 or WP_001160192.1
   MetaNetX MNXR69694

48. phosphatidylglycerol phosphate phosphatase (n-C14:1) (PGPP141), EC 3.1.3.27
   H2O + Phosphatidylglycerophosphate (ditetradec-7-enoyl, n-C14:1) → Phosphatidylglycerol (ditetradec-7-enoyl, n-C14:1) + phosphate  (cytosol)
   Genes: (SEEN185_RS40450 or WP_000154063.1) or (SEEN185_RS44740 or WP_000948651.1)
   MetaNetX MNXR94244

49. Phosphatidylserine syntase (n-C14:1) (PSSA141), EC 2.7.8.8
   CDP-1,2-ditetradec-7-enoylglycerol + L-serine → CMP + H+ + phosphatidylserine (ditetradec-7-enoyl, n-C14:1)  (cytosol)
   Genes: SEEN185_RS33865
   MetaNetX MNXR69814

50. Phosphatidylserine decarboxylase (n-C14:1) (PSD141), EC 4.1.1.65
   H+ + phosphatidylserine (ditetradec-7-enoyl, n-C14:1) → CO2 + phosphatidylethanolamine (ditetradec-7-enoyl, n-C14:1)  (cytosol)
   Genes: SEEN185_RS38760
   MetaNetX MNXR94266

51. Lysophospholipase L1 (2-acylglycerophosphotidate, n-C14:1) (LPLIPAL1A141), EC 3.1.1.5
   1-tetradec-7-enoyl-sn-glycerol 3-phosphate + H2O → Glycerol 3-phosphate + H+ + tetradecenoate (n-C14:1)  (cytosol)
   Genes: WP_000487685.1 or SEEN185_RS37015
   MetaNetX MNXR69333

52. glycerol-3-phosphate acyltransferase (C16:0) (G3PAT160), EC 2.3.1.15
   Glycerol 3-phosphate + Palmitoyl-ACP (n-C16:0ACP) → 1-hexadecanoyl-sn-glycerol 3-phosphate + acyl carrier protein  (cytosol)
   Genes: (WP_001272784.1 or SEEN185_RS38235) or (SEEN185_RS31335 and SEEN185_RS29660)
   MetaNetX MNXR69067

53. palmitoyl-1-acylglycerol-3-phosphate O-acyltransferase (ACOAAGPAT160), EC 2.3.1.51
   1-hexadecanoyl-sn-glycerol 3-phosphate + Palmitoyl-CoA (n-C16:0CoA) → CoA + 1,2-dihexadecanoyl-sn-glycerol 3-phosphate  (cytosol)
   Genes: SEEN185_RS29495
   MetaNetX MNXR94332

54. CDP-diacylglycerol synthetase (n-C16:0) (DASYN160), EC 2.7.7.41
   CTP + H+ + 1,2-dihexadecanoyl-sn-glycerol 3-phosphate → CDP-1,2-dihexadecanoylglycerol + Diphosphate  (cytosol)
   Genes: WP_000922422.1 or SEEN185_RS37925
   MetaNetX MNXR82153

55. CDP-Diacylglycerol pyrophostatase (n-C16:0) (CDAPPA160), EC 3.6.1.26
   CDP-1,2-dihexadecanoylglycerol + H2O → CMP + 2 H+ + 1,2-dihexadecanoyl-sn-glycerol 3-phosphate  (cytosol)
   Genes: WP_000750756.1 or SEEN185_RS44195
   MetaNetX MNXR81885

56. Phosphatidylglycerol synthase (n-C16:0) (PGSA160), EC 2.7.8.5
   CDP-1,2-dihexadecanoylglycerol + Glycerol 3-phosphate → CMP + H+ + Phosphatidylglycerophosphate (dihexadecanoyl, n-C16:0)  (cytosol)
   Genes: SEEN185_RS28520 or WP_001160192.1
   MetaNetX MNXR69695

57. phosphatidylglycerol phosphate phosphatase (n-C16:0) (PGPP160), EC 3.1.3.27
   H2O + Phosphatidylglycerophosphate (dihexadecanoyl, n-C16:0) → Phosphatidylglycerol (dihexadecanoyl, n-C16:0) + phosphate  (cytosol)
   Genes: (WP_000154063.1 or SEEN185_RS40450) or (WP_000948651.1 or SEEN185_RS44740)
   MetaNetX MNXR69683

58. Phosphatidylserine syntase (n-C16:0) (PSSA160), EC 2.7.8.8
   CDP-1,2-dihexadecanoylglycerol + L-serine → CMP + H+ + phosphatidylserine (dihexadecanoyl, n-C16:0)  (cytosol)
   Genes: SEEN185_RS33865
   MetaNetX MNXR69815

59. Phosphatidylserine decarboxylase (n-C16:0) (PSD160), EC 4.1.1.65
   H+ + phosphatidylserine (dihexadecanoyl, n-C16:0) → CO2 + phosphatidylethanolamine (dihexadecanoyl, n-C16:0)  (cytosol)
   Genes: SEEN185_RS38760
   MetaNetX MNXR69804

60. 1-hexadecanoyl-sn-glycerol 3-phosphate O-acyltransferase (n-C16:0) (AGPAT160), EC 2.3.1.51
   1-hexadecanoyl-sn-glycerol 3-phosphate + Palmitoyl-ACP (n-C16:0ACP) → acyl carrier protein + 1,2-dihexadecanoyl-sn-glycerol 3-phosphate  (cytosol)
   Genes: SEEN185_RS29495
   MetaNetX MNXR81583

61. Lysophospholipase L1 (2-acylglycerophosphotidate, n-C16:0) (LPLIPAL1A160), EC 3.1.1.5
   1-hexadecanoyl-sn-glycerol 3-phosphate + H2O → Glycerol 3-phosphate + H+ + Hexadecanoate (n-C16:0)  (cytosol)
   Genes: WP_000487685.1 or SEEN185_RS37015
   MetaNetX MNXR69334

62. glycerol-3-phosphate acyltransferase (C16:1) (G3PAT161), EC 2.3.1.15
   Glycerol 3-phosphate + cis-hexadec-9-enoyl-[acyl-carrier protein] (n-C16:1) → 1-hexadec-9-enoyl-sn-glycerol 3-phosphate + acyl carrier protein  (cytosol)
   Genes: (WP_001272784.1 or SEEN185_RS38235) or (SEEN185_RS29660 and SEEN185_RS31335)
   MetaNetX MNXR82925

63. 1-hexadec-7-enoyl-sn-glycerol 3-phosphate O-acyltransferase (n-C16:1) (AGPAT161), EC 2.3.1.51
   1-hexadec-9-enoyl-sn-glycerol 3-phosphate + cis-hexadec-9-enoyl-[acyl-carrier protein] (n-C16:1) → acyl carrier protein + 1,2-dihexadec-9-enoyl-sn-glycerol 3-phosphate  (cytosol)
   Genes: SEEN185_RS29495
   MetaNetX MNXR81585

64. CDP-diacylglycerol synthetase (n-C16:1) (DASYN161), EC 2.7.7.41
   CTP + H+ + 1,2-dihexadec-9-enoyl-sn-glycerol 3-phosphate → CDP-1,2-dihexadec-9-enoylglycerol + Diphosphate  (cytosol)
   Genes: WP_000922422.1 or SEEN185_RS37925
   MetaNetX MNXR68652

65. CDP-Diacylglycerol pyrophostatase (n-C16:1) (CDAPPA161), EC 3.6.1.26
   CDP-1,2-dihexadec-9-enoylglycerol + H2O → CMP + 2 H+ + 1,2-dihexadec-9-enoyl-sn-glycerol 3-phosphate  (cytosol)
   Genes: SEEN185_RS44195 or WP_000750756.1
   MetaNetX MNXR68493

66. Phosphatidylglycerol synthase (n-C16:1) (PGSA161), EC 2.7.8.5
   CDP-1,2-dihexadec-9-enoylglycerol + Glycerol 3-phosphate → CMP + H+ + Phosphatidylglycerophosphate (dihexadec-9-enoyl, n-C16:1)  (cytosol)
   Genes: SEEN185_RS28520 or WP_001160192.1
   MetaNetX MNXR69697

67. phosphatidylglycerol phosphate phosphatase (n-C16:1) (PGPP161), EC 3.1.3.27
   H2O + Phosphatidylglycerophosphate (dihexadec-9-enoyl, n-C16:1) → Phosphatidylglycerol (dihexadec-9-enoyl, n-C16:1) + phosphate  (cytosol)
   Genes: (SEEN185_RS40450 or WP_000154063.1) or (WP_000948651.1 or SEEN185_RS44740)
   MetaNetX MNXR69685

68. Phosphatidylserine syntase (n-C16:1) (PSSA161), EC 2.7.8.8
   CDP-1,2-dihexadec-9-enoylglycerol + L-serine → CMP + H+ + phosphatidylserine (dihexadec-9-enoyl, n-C16:1)  (cytosol)
   Genes: SEEN185_RS33865
   MetaNetX MNXR69816

69. Phosphatidylserine decarboxylase (n-C16:1) (PSD161), EC 4.1.1.65
   H+ + phosphatidylserine (dihexadec-9-enoyl, n-C16:1) → CO2 + phosphatidylethanolamine (dihexadec-9enoyl, n-C16:1)  (cytosol)
   Genes: SEEN185_RS38760
   MetaNetX MNXR84036

70. Lysophospholipase L1 (2-acylglycerophosphotidate, n-C16:1) (LPLIPAL1A161), EC 3.1.1.5
   1-hexadec-9-enoyl-sn-glycerol 3-phosphate + H2O → Glycerol 3-phosphate + H+ + Hexadecenoate (n-C16:1)  (cytosol)
   Genes: SEEN185_RS37015 or WP_000487685.1
   MetaNetX MNXR80380

71. glycerol-3-phosphate acyltransferase (C18:0) (G3PAT180), EC 2.3.1.15
   Glycerol 3-phosphate + Octadecanoyl-ACP (n-C18:0ACP) → 1-octadecanoyl-sn-glycerol 3-phosphate + acyl carrier protein  (cytosol)
   Genes: (WP_001272784.1 or SEEN185_RS38235) or (SEEN185_RS31335 and SEEN185_RS29660)
   MetaNetX MNXR82926

72. stearoyl-1-acylglycerol-3-phosphate O-acyltransferase (ACOAAGPAT180), EC 2.3.1.51
   1-octadecanoyl-sn-glycerol 3-phosphate + Stearoyl-CoA (n-C18:0CoA) → CoA + 1,2-dioctadecanoyl-sn-glycerol 3-phosphate  (cytosol)
   Genes: SEEN185_RS29495
   MetaNetX MNXR94334

73. CDP-diacylglycerol synthetase (n-C18:0) (DASYN180), EC 2.7.7.41
   CTP + H+ + 1,2-dioctadecanoyl-sn-glycerol 3-phosphate → CDP-1,2-dioctadecanoylglycerol + Diphosphate  (cytosol)
   Genes: WP_000922422.1 or SEEN185_RS37925
   MetaNetX MNXR82154

74. CDP-Diacylglycerol pyrophostatase (n-C18:0) (CDAPPA180), EC 3.6.1.26
   CDP-1,2-dioctadecanoylglycerol + H2O → CMP + 2 H+ + 1,2-dioctadecanoyl-sn-glycerol 3-phosphate  (cytosol)
   Genes: WP_000750756.1 or SEEN185_RS44195
   MetaNetX MNXR81886

75. Phosphatidylglycerol synthase (n-C18:0) (PGSA180), EC 2.7.8.5
   CDP-1,2-dioctadecanoylglycerol + Glycerol 3-phosphate → CMP + H+ + Phosphatidylglycerophosphate (dioctadecanoyl, n-C18:0)  (cytosol)
   Genes: WP_001160192.1 or SEEN185_RS28520
   MetaNetX MNXR69698

76. phosphatidylglycerol phosphate phosphatase (n-C18:0) (PGPP180), EC 3.1.3.27
   H2O + Phosphatidylglycerophosphate (dioctadecanoyl, n-C18:0) → Phosphatidylglycerol (dioctadecanoyl, n-C18:0) + phosphate  (cytosol)
   Genes: (WP_000154063.1 or SEEN185_RS40450) or (SEEN185_RS44740 or WP_000948651.1)
   MetaNetX MNXR69686

77. Phosphatidylserine syntase (n-C18:0) (PSSA180), EC 2.7.8.8
   CDP-1,2-dioctadecanoylglycerol + L-serine → CMP + H+ + phosphatidylserine (dioctadecanoyl, n-C18:0)  (cytosol)
   Genes: SEEN185_RS33865
   MetaNetX MNXR69817

78. Phosphatidylserine decarboxylase (n-C18:0) (PSD180), EC 4.1.1.65
   H+ + phosphatidylserine (dioctadecanoyl, n-C18:0) → CO2 + phosphatidylethanolamine (dioctadecanoyl, n-C18:0)  (cytosol)
   Genes: SEEN185_RS38760
   MetaNetX MNXR69806

79. 1-octadecanoyl-sn-glycerol 3-phosphate O-acyltransferase (n-C18:0) (AGPAT180), EC 2.3.1.51
   1-octadecanoyl-sn-glycerol 3-phosphate + Octadecanoyl-ACP (n-C18:0ACP) → acyl carrier protein + 1,2-dioctadecanoyl-sn-glycerol 3-phosphate  (cytosol)
   Genes: SEEN185_RS29495
   MetaNetX MNXR81586

80. Lysophospholipase L1 (2-acylglycerophosphotidate, n-C18:0) (LPLIPAL1A180), EC 3.1.1.5
   1-octadecanoyl-sn-glycerol 3-phosphate + H2O → Glycerol 3-phosphate + H+ + octadecanoate (n-C18:0)  (cytosol)
   Genes: WP_000487685.1 or SEEN185_RS37015
   MetaNetX MNXR69336

81. glycerol-3-phosphate acyltransferase (C18:1) (G3PAT181), EC 2.3.1.15
   Glycerol 3-phosphate + cis-octadec-11-enoyl-[acyl-carrier protein] (n-C18:1) → 1-octadec-11-enoyl-sn-glycerol 3-phosphate + acyl carrier protein  (cytosol)
   Genes: (SEEN185_RS38235 or WP_001272784.1) or (SEEN185_RS29660 and SEEN185_RS31335)
   MetaNetX MNXR82928

82. 1-octadec-7-enoyl-sn-glycerol 3-phosphate O-acyltransferase (n-C18:1) (AGPAT181), EC 2.3.1.51
   1-octadec-11-enoyl-sn-glycerol 3-phosphate + cis-octadec-11-enoyl-[acyl-carrier protein] (n-C18:1) → acyl carrier protein + 1,2-dioctadec-11-enoyl-sn-glycerol 3-phosphate  (cytosol)
   Genes: SEEN185_RS29495
   MetaNetX MNXR81588

83. CDP-diacylglycerol synthetase (n-C18:1) (DASYN181), EC 2.7.7.41
   CTP + H+ + 1,2-dioctadec-11-enoyl-sn-glycerol 3-phosphate → CDP-1,2-dioctadec-11-enoylglycerol + Diphosphate  (cytosol)
   Genes: SEEN185_RS37925 or WP_000922422.1
   MetaNetX MNXR68654

84. CDP-Diacylglycerol pyrophostatase (n-C18:1) (CDAPPA181), EC 3.6.1.26
   CDP-1,2-dioctadec-11-enoylglycerol + H2O → CMP + 2 H+ + 1,2-dioctadec-11-enoyl-sn-glycerol 3-phosphate  (cytosol)
   Genes: SEEN185_RS44195 or WP_000750756.1
   MetaNetX MNXR68495

85. Phosphatidylglycerol synthase (n-C18:1) (PGSA181), EC 2.7.8.5
   CDP-1,2-dioctadec-11-enoylglycerol + Glycerol 3-phosphate → CMP + H+ + Phosphatidylglycerophosphate (dioctadec-11-enoyl, n-C18:1)  (cytosol)
   Genes: SEEN185_RS28520 or WP_001160192.1
   MetaNetX MNXR69699

86. phosphatidylglycerol phosphate phosphatase (n-C18:1) (PGPP181), EC 3.1.3.27
   H2O + Phosphatidylglycerophosphate (dioctadec-11-enoyl, n-C18:1) → Phosphatidylglycerol (dioctadec-11-enoyl, n-C18:1) + phosphate  (cytosol)
   Genes: (WP_000154063.1 or SEEN185_RS40450) or (WP_000948651.1 or SEEN185_RS44740)
   MetaNetX MNXR69687

87. Phosphatidylserine syntase (n-C18:1) (PSSA181), EC 2.7.8.8
   CDP-1,2-dioctadec-11-enoylglycerol + L-serine → CMP + H+ + phosphatidylserine (dioctadec-11-enoyl, n-C18:1)  (cytosol)
   Genes: SEEN185_RS33865
   MetaNetX MNXR69818

88. Phosphatidylserine decarboxylase (n-C18:1) (PSD181), EC 4.1.1.65
   H+ + phosphatidylserine (dioctadec-11-enoyl, n-C18:1) → CO2 + phosphatidylethanolamine (dioctadec-11-enoyl, n-C18:1)  (cytosol)
   Genes: SEEN185_RS38760
   MetaNetX MNXR69807

89. Lysophospholipase L1 (2-acylglycerophosphotidate, n-C18:1) (LPLIPAL1A181), EC 3.1.1.5
   1-octadec-11-enoyl-sn-glycerol 3-phosphate + H2O → Glycerol 3-phosphate + H+ + octadecenoate (n-C18:1)  (cytosol)
   Genes: WP_000487685.1 or SEEN185_RS37015
   MetaNetX MNXR69337

90. anteisopentadecanoyl-glycerol-3-phosphate O-acyltransferase (G3PATAI15), EC 2.3.1.15
   fa4coa,Anteiso-C15:0 CoA Anteisopentadecanoyl-CoA + Glycerol 3-phosphate + H+ → 1-anteisopentadecanoyl-sn-glycerol 3-phosphate (12-methyl-tetradecanoyl, anteiso-C15) + CoA  (cytosol)
   Genes: (SEEN185_RS38235 or WP_001272784.1) or (SEEN185_RS31335 and SEEN185_RS29660)
   MetaNetX MNXR28666

91. anteisopentadecanoyl-1-acylglycerol-3-phosphate O-acyltransferase (ACOAAGPATAI15), EC 2.3.1.51
   1-anteisopentadecanoyl-sn-glycerol 3-phosphate (12-methyl-tetradecanoyl, anteiso-C15) + fa4coa,Anteiso-C15:0 CoA Anteisopentadecanoyl-CoA → CoA + H+ + 1,2-dianteisopentadecanoyl-sn-glycerol 3-phosphate (12-methyl-tetradecanoyl, anteiso-C15)  (cytosol)
   Genes: SEEN185_RS29495
   MetaNetX MNXR28675

92. anteisopentadecanoyl-phosphatidate cytidylyltransferase (DASYNAI15), EC 2.7.7.41
   CTP + H+ + 1,2-dianteisopentadecanoyl-sn-glycerol 3-phosphate (12-methyl-tetradecanoyl, anteiso-C15) → CDP-1,2-dianteisopentadecanoylglycerol (12-methyl-tetradecanoyl, anteiso-C15) + Diphosphate  (cytosol)
   Genes: WP_000922422.1 or SEEN185_RS37925
   MetaNetX MNXR80505

93. anteisopentadecanoyl-CDPdiacylglycerolsn-glycerol-3-phosphate 3-phosphatidyltransferase (PGSAAI15), EC 2.7.8.5
   CDP-1,2-dianteisopentadecanoylglycerol (12-methyl-tetradecanoyl, anteiso-C15) + Glycerol 3-phosphate → CMP + H+ + Phosphatidylglycerophosphate (12-methyl-tetradecanoyl, anteiso-C15)  (cytosol)
   Genes: WP_001160192.1 or SEEN185_RS28520
   MetaNetX MNXR28720

94. anteisopentadecanoyl-Phosphatidylglycerophosphate phosphohydrolase (PGPPAI15), EC 3.1.3.27
   H2O + Phosphatidylglycerophosphate (12-methyl-tetradecanoyl, anteiso-C15) → Phosphatidylglycerol (12-methyl-tetradecanoyl, anteiso-C15) + phosphate  (cytosol)
   Genes: (SEEN185_RS40450 or WP_000154063.1) or (SEEN185_RS44740 or WP_000948651.1)
   MetaNetX MNXR28726

95. anteisopentadecanoyl-CDPdiacylglycerol-serine O-phosphatidyltransferase (PSSAAI15), EC 2.7.8.8
   CDP-1,2-dianteisopentadecanoylglycerol (12-methyl-tetradecanoyl, anteiso-C15) + L-serine → CMP + H+ + Phosphatidylserine (12-methyl-tetradecanoyl, anteiso-C15)  (cytosol)
   Genes: SEEN185_RS33865
   MetaNetX MNXR28687

96. anteisopentadecanoyl-phosphatidylserine decarboxylase (PSDAI15), EC 4.1.1.65
   H+ + Phosphatidylserine (12-methyl-tetradecanoyl, anteiso-C15) → CO2 + Phosphatidylethanolamine (12-methyl-tetradecanoyl, anteiso-C15)  (cytosol)
   Genes: SEEN185_RS38760
   MetaNetX MNXR28693

97. anteisoheptadecanoyl-glycerol-3-phosphate O-acyltransferase (G3PATAI17), EC 2.3.1.15
   fa12coa,Anteiso-C17:0 CoA Anteisoheptadecanoyl-CoA + Glycerol 3-phosphate → 1-anteisoheptadecanoyl-sn-glycerol 3-phosphate (14-methyl-hexadecanoyl, anteiso-C17) + CoA  (cytosol)
   Genes: (SEEN185_RS38235 or WP_001272784.1) or (SEEN185_RS31335 and SEEN185_RS29660)
   MetaNetX MNXR28663

98. anteisoheptadecanoyl-1-acylglycerol-3-phosphate O-acyltransferase (ACOAAGPATAI17), EC 2.3.1.51
   1-anteisoheptadecanoyl-sn-glycerol 3-phosphate (14-methyl-hexadecanoyl, anteiso-C17) + fa12coa,Anteiso-C17:0 CoA Anteisoheptadecanoyl-CoA → CoA + 1,2-dianteisoheptadecanoyl-sn-glycerol 3-phosphate (14-methyl-hexadecanoyl, anteiso-C17)  (cytosol)
   Genes: SEEN185_RS29495
   MetaNetX MNXR28671

99. anteisoheptadecanoyl-phosphatidate cytidylyltransferase (DASYNAI17), EC 2.7.7.41
   CTP + H+ + 1,2-dianteisoheptadecanoyl-sn-glycerol 3-phosphate (14-methyl-hexadecanoyl, anteiso-C17) → CDP-1,2-dianteisoheptadecanoylglycerol (14-methyl-hexadecanoyl, anteiso-C17) + Diphosphate  (cytosol)
   Genes: WP_000922422.1 or SEEN185_RS37925
   MetaNetX MNXR80502

100. anteisoheptadecanoyl-CDPdiacylglycerolsn-glycerol-3-phosphate 3-phosphatidyltransferase (PGSAAI17), EC 2.7.8.5
   CDP-1,2-dianteisoheptadecanoylglycerol (14-methyl-hexadecanoyl, anteiso-C17) + Glycerol 3-phosphate → CMP + H+ + Phosphatidylglycerophosphate (14-methyl-hexadecanoyl, anteiso-C17)  (cytosol)
   Genes: SEEN185_RS28520 or WP_001160192.1
   MetaNetX MNXR28717

101. anteisoheptadecanoyl-Phosphatidylglycerophosphate phosphohydrolase (PGPPAI17), EC 3.1.3.27
   H2O + Phosphatidylglycerophosphate (14-methyl-hexadecanoyl, anteiso-C17) → Phosphatidylglycerol (14-methyl-hexadecanoyl, anteiso-C17) + phosphate  (cytosol)
   Genes: (WP_000154063.1 or SEEN185_RS40450) or (WP_000948651.1 or SEEN185_RS44740)
   MetaNetX MNXR28723

102. anteisoheptadecanoyl-CDPdiacylglycerol-serine O-phosphatidyltransferase (PSSAAI17), EC 2.7.8.8
   CDP-1,2-dianteisoheptadecanoylglycerol (14-methyl-hexadecanoyl, anteiso-C17) + L-serine → CMP + H+ + Phosphatidylserine (14-methyl-hexadecanoyl, anteiso-C17)  (cytosol)
   Genes: SEEN185_RS33865
   MetaNetX MNXR28684